Two-component system - Saccharolobus solfataricus SARC-C
KEGG pathway ssof02020
Organism: Saccharolobus solfataricus SARC-C (Prokaryotes > Archaea > Thermoproteota > Saccharolobus)
The steps and any description are KEGG's general ones. This genome's genes are matched to them by orthology.
Class: Environmental Information Processing > Signal transduction

Genes
* pstS (SULC_1511): phosphate ABC transporter substrate-binding protein PstS [K02040]
* SULC_2244: CoA ester lyase [K01644; EC 4.1.3.34]
* SULC_1228: CitG family protein [K05966; EC 2.4.2.52]
* SULC_0664: NADP-dependent malic enzyme [K00027; EC 1.1.1.38]
* SULC_2865: MFS transporter [K08177]
* SULC_0237: glutamine synthetase [K01915; EC 6.3.1.2]
* glnA (SULC_1383): type I glutamate--ammonia ligase [K01915; EC 6.3.1.2]
* SULC_0180: acetyl-CoA C-acyltransferase [K00626; EC 2.3.1.9]
* SULC_0429: thiolase domain-containing protein [K00626; EC 2.3.1.9]
* SULC_0499: thiolase family protein [K00626; EC 2.3.1.9]
* SULC_0668: thiolase domain-containing protein [K00626; EC 2.3.1.9]
* SULC_1634: thiolase family protein [K00626; EC 2.3.1.9]
* SULC_2800: thiolase domain-containing protein [K00626; EC 2.3.1.9]
* SULC_2801: thiolase domain-containing protein [K00626; EC 2.3.1.9]
